PlantCoreMetabolism v2.0.0 (sshameer/DielLeafModeling): aspartatedegradationII, gluconeogenesis, superpathwayofglyoxylatecycle, glyoxylatecycle, TCAcyclevariationIII(eukaryotic), TCAcyclevariationIV
Organism: an organism or community that the file does not name
4 reactions.

1. MALATE-DEH-RXN:Malate dehydrogenase (MALATE_DEH_RXN_c), EC 1.1.1.37
   L-Malate + NAD ⇌ OXALACETIC_ACID + H+ + NADH  (cytoplasm)

2. MALATE-DEH-RXN:Malate dehydrogenase (MALATE_DEH_RXN_p), EC 1.1.1.37
   NAD + L-Malate ⇌ NADH + H+ + OXALACETIC_ACID  (plastid)

3. MALATE-DEH-RXN:Malate dehydrogenase (MALATE_DEH_RXN_m), EC 1.1.1.37
   L-Malate + NAD ⇌ H+ + NADH + OXALACETIC_ACID  (mitochondrion)

4. MALATE-DEH-RXN:Malate dehydrogenase (MALATE_DEH_RXN_x), EC 1.1.1.37
   L-Malate + NAD ⇌ OXALACETIC_ACID + NADH + H+  (peroxisome)